Biosynthesis of secondary metabolites - Syntrophobacter fumaroxidans (part 1 of 2)
KEGG pathway sfu01110
Organism: Syntrophobacter fumaroxidans (Prokaryotes > Bacteria > Thermodesulfobacteriota > Syntrophobacter)
Derived from the reference map by orthology, which does not show that the pathway is active here.
Class: Pathway map

## Valine/isoleucine biosynthesis, pyruvate => valine / 2-oxobutanoate => isoleucine (module M00019, complete in this genome)
(1) Pyruvate <=> (S)-2-Acetolactate. (S)-2-Acetolactate + CO2 <=> 2 Pyruvate (R00226, EC 2.2.1.6). Catalysed by acetolactate synthase I/II/III large subunit: Sfum_2981, Sfum_2982, Sfum_3023, Sfum_3024; acetolactate synthase I/III small subunit: Sfum_2980, Sfum_2983, Sfum_3022, Sfum_3025.
(2) (S)-2-Acetolactate <=> 3-Hydroxy-3-methyl-2-oxobutanoic acid (R05071, EC 1.1.1.86). Catalysed by ketol-acid reductoisomerase: Sfum_2984, Sfum_3026.
(3) 3-Hydroxy-3-methyl-2-oxobutanoic acid <=> (R)-2,3-Dihydroxy-3-methylbutanoate. (R)-2,3-Dihydroxy-3-methylbutanoate + NADP+ <=> 3-Hydroxy-3-methyl-2-oxobutanoic acid + NADPH + H+ (R04440, EC 1.1.1.86). Catalysed by ketol-acid reductoisomerase: Sfum_2984, Sfum_3026.
  Alternative to steps 2-3: (S)-2-Acetolactate => (R)-2,3-Dihydroxy-3-methylbutanoate. (R)-2,3-Dihydroxy-3-methylbutanoate + NADP+ <=> (S)-2-Acetolactate + NADPH + H+ (R04439, EC 1.1.1.86). Catalysed by ketol-acid reductoisomerase: Sfum_2984, Sfum_3026.
(4) (R)-2,3-Dihydroxy-3-methylbutanoate <=> 3-Methyl-2-oxobutanoic acid. (R)-2,3-Dihydroxy-3-methylbutanoate <=> 3-Methyl-2-oxobutanoic acid + H2O (R04441, EC 4.2.1.9). Catalysed by dihydroxy-acid dehydratase: Sfum_0356.
(5) 3-Methyl-2-oxobutanoic acid <=> L-Valine. L-Valine + 2-Oxoglutarate <=> 3-Methyl-2-oxobutanoic acid + L-Glutamate (R01214, EC 2.6.1.42). Catalysed by branched-chain amino acid aminotransferase: Sfum_3098, Sfum_3708.
(6) New starting compound: 2-Oxobutanoate <=> (S)-2-Aceto-2-hydroxybutanoate. Pyruvate + 2-Oxobutanoate <=> (S)-2-Aceto-2-hydroxybutanoate + CO2 (R08648, EC 2.2.1.6). Catalysed by acetolactate synthase I/II/III large subunit: Sfum_2981, Sfum_2982, Sfum_3023, Sfum_3024; acetolactate synthase I/III small subunit: Sfum_2980, Sfum_2983, Sfum_3022, Sfum_3025.
(7) (S)-2-Aceto-2-hydroxybutanoate <=> (R)-3-Hydroxy-3-methyl-2-oxopentanoate (R05069, EC 1.1.1.86). Catalysed by ketol-acid reductoisomerase: Sfum_2984, Sfum_3026.
(8) (R)-3-Hydroxy-3-methyl-2-oxopentanoate <=> (R)-2,3-Dihydroxy-3-methylpentanoate. (R)-2,3-Dihydroxy-3-methylpentanoate + NADP+ <=> (R)-3-Hydroxy-3-methyl-2-oxopentanoate + NADPH + H+ (R05068, EC 1.1.1.86). Catalysed by ketol-acid reductoisomerase: Sfum_2984, Sfum_3026.
(9) (R)-2,3-Dihydroxy-3-methylpentanoate <=> (S)-3-Methyl-2-oxopentanoic acid. (R)-2,3-Dihydroxy-3-methylpentanoate <=> (S)-3-Methyl-2-oxopentanoic acid + H2O (R05070, EC 4.2.1.9). Catalysed by dihydroxy-acid dehydratase: Sfum_0356.
(10) (S)-3-Methyl-2-oxopentanoic acid <=> L-Isoleucine. L-Isoleucine + 2-Oxoglutarate <=> (S)-3-Methyl-2-oxopentanoic acid + L-Glutamate (R02199, EC 2.6.1.42). Catalysed by branched-chain amino acid aminotransferase: Sfum_3098, Sfum_3708.

## Lysine biosynthesis, DAP aminotransferase pathway, aspartate => lysine (module M00527, complete in this genome)
(1) L-Aspartate <=> 4-Phospho-L-aspartate. ATP + L-Aspartate <=> ADP + 4-Phospho-L-aspartate (R00480, EC 2.7.2.4). Catalysed by aspartate kinase: Sfum_2173.
(2) 4-Phospho-L-aspartate <=> L-Aspartate 4-semialdehyde. L-Aspartate 4-semialdehyde + Orthophosphate + NADP+ <=> 4-Phospho-L-aspartate + NADPH + H+ (R02291, EC 1.2.1.11). Catalysed by aspartate-semialdehyde dehydrogenase: Sfum_2990, Sfum_3032.
(3) L-Aspartate 4-semialdehyde <=> (2S,4S)-4-Hydroxy-2,3,4,5-tetrahydrodipicolinate. L-Aspartate 4-semialdehyde + Pyruvate <=> (2S,4S)-4-Hydroxy-2,3,4,5-tetrahydrodipicolinate + H2O (R10147, EC 4.3.3.7). Catalysed by 4-hydroxy-tetrahydrodipicolinate synthase: Sfum_0056.
(4) (2S,4S)-4-Hydroxy-2,3,4,5-tetrahydrodipicolinate <=> 2,3,4,5-Tetrahydrodipicolinate. 2,3,4,5-Tetrahydrodipicolinate + NAD+ + H2O <=> (2S,4S)-4-Hydroxy-2,3,4,5-tetrahydrodipicolinate + NADH + H+ (R04198, EC 1.17.1.8). Catalysed by 4-hydroxy-tetrahydrodipicolinate reductase: Sfum_0055. Alternatively: 2,3,4,5-Tetrahydrodipicolinate + NADP+ + H2O <=> (2S,4S)-4-Hydroxy-2,3,4,5-tetrahydrodipicolinate + NADPH + H+ (R04199, EC 1.17.1.8). Catalysed by 4-hydroxy-tetrahydrodipicolinate reductase: Sfum_0055.
(5) 2,3,4,5-Tetrahydrodipicolinate <=> LL-2,6-Diaminoheptanedioate. LL-2,6-Diaminoheptanedioate + 2-Oxoglutarate <=> 2,3,4,5-Tetrahydrodipicolinate + L-Glutamate + H2O (R07613, EC 2.6.1.83). Catalysed by LL-diaminopimelate aminotransferase: Sfum_0054.
(6) LL-2,6-Diaminoheptanedioate <=> meso-2,6-Diaminoheptanedioate (R02735, EC 5.1.1.7). Catalysed by diaminopimelate epimerase: Sfum_0057.
(7) meso-2,6-Diaminoheptanedioate <=> L-Lysine. meso-2,6-Diaminoheptanedioate <=> L-Lysine + CO2 (R00451, EC 4.1.1.20). Catalysed by diaminopimelate decarboxylase: Sfum_0058.

## Shikimate pathway, phosphoenolpyruvate + erythrose-4P => chorismate (module M00022, complete in this genome)
(1) Phosphoenolpyruvate + D-Erythrose 4-phosphate <=> 2-Dehydro-3-deoxy-D-arabino-heptonate 7-phosphate. Phosphoenolpyruvate + D-Erythrose 4-phosphate + H2O <=> 2-Dehydro-3-deoxy-D-arabino-heptonate 7-phosphate + Orthophosphate (R01826, EC 2.5.1.54). Catalysed by 3-deoxy-7-phosphoheptulonate synthase: Sfum_1777, Sfum_3724, Sfum_3766.
(2) 2-Dehydro-3-deoxy-D-arabino-heptonate 7-phosphate <=> 3-Dehydroquinate. 2-Dehydro-3-deoxy-D-arabino-heptonate 7-phosphate <=> 3-Dehydroquinate + Orthophosphate (R03083, EC 4.2.3.4). Catalysed by 3-dehydroquinate synthase: Sfum_2494.
(3) 3-Dehydroquinate <=> 3-Dehydroshikimate. 3-Dehydroquinate <=> 3-Dehydroshikimate + H2O (R03084, EC 4.2.1.10). Catalysed by 3-dehydroquinate dehydratase I: Sfum_2722.
(4) 3-Dehydroshikimate <=> Shikimate. Shikimate + NADP+ <=> 3-Dehydroshikimate + NADPH + H+ (R02413, EC 1.1.1.25). Catalysed by shikimate dehydrogenase: Sfum_2721.
(5) Shikimate <=> Shikimate 3-phosphate. ATP + Shikimate <=> ADP + Shikimate 3-phosphate (R02412, EC 2.7.1.71). Catalysed by shikimate kinase: Sfum_1639.
(6) Shikimate 3-phosphate <=> 5-O-(1-Carboxyvinyl)-3-phosphoshikimate. Phosphoenolpyruvate + Shikimate 3-phosphate <=> Orthophosphate + 5-O-(1-Carboxyvinyl)-3-phosphoshikimate (R03460, EC 2.5.1.19). Catalysed by 3-phosphoshikimate 1-carboxyvinyltransferase: Sfum_2720.
(7) 5-O-(1-Carboxyvinyl)-3-phosphoshikimate <=> Chorismate. 5-O-(1-Carboxyvinyl)-3-phosphoshikimate <=> Chorismate + Orthophosphate (R01714, EC 4.2.3.5). Catalysed by chorismate synthase: Sfum_0041.

## Tryptophan biosynthesis, chorismate => tryptophan (module M00023, complete in this genome)
(1) Chorismate <=> Anthranilate. Chorismate + Ammonia <=> Anthranilate + Pyruvate + H2O (R00985, EC 4.1.3.27). Catalysed by anthranilate synthase component I: Sfum_1776; anthranilate synthase component II: Sfum_1775. Alternatively: Chorismate + L-Glutamine <=> Anthranilate + Pyruvate + L-Glutamate (R00986, EC 4.1.3.27). Catalysed by anthranilate synthase component I: Sfum_1776; anthranilate synthase component II: Sfum_1775.
(2) Anthranilate <=> N-(5-Phospho-D-ribosyl)anthranilate. N-(5-Phospho-D-ribosyl)anthranilate + Diphosphate <=> Anthranilate + 5-Phospho-alpha-D-ribose 1-diphosphate (R01073, EC 2.4.2.18). Catalysed by anthranilate phosphoribosyltransferase: Sfum_0769, Sfum_1774.
(3) N-(5-Phospho-D-ribosyl)anthranilate <=> 1-(2-Carboxyphenylamino)-1-deoxy-D-ribulose 5-phosphate (R03509, EC 5.3.1.24). Catalysed by phosphoribosylanthranilate isomerase: Sfum_1772.
(4) 1-(2-Carboxyphenylamino)-1-deoxy-D-ribulose 5-phosphate <=> Indoleglycerol phosphate. 1-(2-Carboxyphenylamino)-1-deoxy-D-ribulose 5-phosphate <=> Indoleglycerol phosphate + CO2 + H2O (R03508, EC 4.1.1.48). Catalysed by indole-3-glycerol phosphate synthase: Sfum_1773.
(5) Indoleglycerol phosphate <=> L-Tryptophan. L-Serine + Indoleglycerol phosphate <=> L-Tryptophan + D-Glyceraldehyde 3-phosphate + H2O (R02722, EC 4.2.1.20). Catalysed by tryptophan synthase alpha chain: Sfum_1770; tryptophan synthase beta chain: Sfum_1771; tryptophan synthase beta chain: Sfum_2404.

## Trehalose biosynthesis, D-glucose-1P => trehalose (module M00565, complete in this genome)
(1) D-Glucose 1-phosphate <=> ADP-glucose. ATP + D-Glucose 1-phosphate <=> Diphosphate + ADP-glucose (R00948, EC 2.7.7.27). Catalysed by glucose-1-phosphate adenylyltransferase: Sfum_3485.
(2) ADP-glucose <=> Amylose. ADP-glucose + Amylose <=> ADP + Amylose (R02421, EC 2.4.1.21). Catalysed by starch synthase: Sfum_2113.
(3) Amylose <=> Starch (R02110, EC 2.4.1.18). Catalysed by 1,4-alpha-glucan branching enzyme: Sfum_0359, Sfum_3451.
(4) Starch <=> Maltodextrin. Starch + n H2O <=> (n+1) Maltodextrin (R11261, EC 3.2.1.68). Catalysed by isoamylase: Sfum_1471, Sfum_2956.
(5) Maltodextrin <=> 1-alpha-D-[(1->4)-alpha-D-Glucosyl](n-1)-alpha-D-glucopyranoside (R01824, EC 5.4.99.15). Catalysed by (1->4)-alpha-D-glucan 1-alpha-D-glucosylmutase: Sfum_2351.
(6) 1-alpha-D-[(1->4)-alpha-D-Glucosyl](n-1)-alpha-D-glucopyranoside <=> alpha,alpha-Trehalose. 1-alpha-D-[(1->4)-alpha-D-Glucosyl](n-1)-alpha-D-glucopyranoside + H2O <=> alpha,alpha-Trehalose + Maltodextrin (R11256, EC 3.2.1.141). Catalysed by maltooligosyltrehalose trehalohydrolase: Sfum_2349.

## Pantothenate biosynthesis, valine/L-aspartate => pantothenate (module M00119, complete in this genome)
(1) L-Valine <=> 3-Methyl-2-oxobutanoic acid. Reaction R01214 (Sfum_3098, Sfum_3708), as in step 5 of module M00019.
(2) 3-Methyl-2-oxobutanoic acid <=> 2-Dehydropantoate. 5,10-Methylenetetrahydrofolate + 3-Methyl-2-oxobutanoic acid + H2O <=> Tetrahydrofolate + 2-Dehydropantoate (R01226, EC 2.1.2.11). Catalysed by 3-methyl-2-oxobutanoate hydroxymethyltransferase: Sfum_2737.
(3) 2-Dehydropantoate <=> (R)-Pantoate. (R)-Pantoate + NADP+ <=> 2-Dehydropantoate + NADPH + H+ (R02472, EC 1.1.1.169). Catalysed by 2-dehydropantoate 2-reductase: Sfum_1736, Sfum_2753.
(4) New starting compound: L-Aspartate <=> beta-Alanine. L-Aspartate <=> beta-Alanine + CO2 (R00489, EC 4.1.1.11). Catalysed by aspartate 1-decarboxylase: Sfum_0368.
(5) (R)-Pantoate + beta-Alanine <=> Pantothenate. ATP + (R)-Pantoate + beta-Alanine <=> AMP + Diphosphate + Pantothenate (R02473, EC 6.3.2.1). Catalysed by pantoate--beta-alanine ligase: Sfum_0369.

## Leucine biosynthesis, 2-oxoisovalerate => 2-oxoisocaproate (module M00432, complete in this genome)
(1) 3-Methyl-2-oxobutanoic acid + Acetyl-CoA <=> alpha-Isopropylmalate. alpha-Isopropylmalate + CoA <=> Acetyl-CoA + 3-Methyl-2-oxobutanoic acid + H2O (R01213, EC 2.3.3.13). Catalysed by 2-isopropylmalate synthase: Sfum_0306, Sfum_2174.
(2) alpha-Isopropylmalate <=> (2R,3S)-3-Isopropylmalate. alpha-Isopropylmalate <=> 2-Isopropylmaleate + H2O (R03968, EC 4.2.1.33). Catalysed by 3-isopropylmalate/(R)-2-methylmalate dehydratase large subunit: Sfum_2987, Sfum_3029; 3-isopropylmalate/(R)-2-methylmalate dehydratase small subunit: Sfum_2988, Sfum_3030. Then: (2R,3S)-3-Isopropylmalate <=> 2-Isopropylmaleate + H2O (R04001, EC 4.2.1.33). Catalysed by 3-isopropylmalate/(R)-2-methylmalate dehydratase large subunit: Sfum_2987, Sfum_3029; 3-isopropylmalate/(R)-2-methylmalate dehydratase small subunit: Sfum_2988, Sfum_3030.
(3) (2R,3S)-3-Isopropylmalate => 4-Methyl-2-oxopentanoate. (2R,3S)-3-Isopropylmalate + NAD+ <=> (2S)-2-Isopropyl-3-oxosuccinate + NADH + H+ (R04426, EC 1.1.1.85). Catalysed by 3-isopropylmalate dehydrogenase: Sfum_2989, Sfum_3031. Then: 4-Methyl-2-oxopentanoate + CO2 <=> (2S)-2-Isopropyl-3-oxosuccinate (R01652). Non-enzymatic.

## dTDP-L-Rha biosynthesis, Glc-1P => dTDP-L-Rha (module M00793, complete in this genome)
(1) D-Glucose 1-phosphate <=> dTDP-glucose. dTTP + D-Glucose 1-phosphate <=> Diphosphate + dTDP-glucose (R02328, EC 2.7.7.24). Catalysed by glucose-1-phosphate thymidylyltransferase: Sfum_2263, Sfum_3965.
(2) dTDP-glucose <=> dTDP-4-oxo-6-deoxy-D-glucose. dTDP-glucose <=> dTDP-4-oxo-6-deoxy-D-glucose + H2O (R06513, EC 4.2.1.46). Catalysed by dTDP-glucose 4,6-dehydratase: Sfum_2264.
(3) dTDP-4-oxo-6-deoxy-D-glucose <=> dTDP-4-dehydro-beta-L-rhamnose (R06514, EC 5.1.3.13). Catalysed by dTDP-4-dehydrorhamnose 3,5-epimerase: Sfum_2265.
(4) dTDP-4-dehydro-beta-L-rhamnose <=> dTDP-L-rhamnose. dTDP-L-rhamnose + NADP+ <=> dTDP-4-dehydro-beta-L-rhamnose + NADPH + H+ (R02777, EC 1.1.1.133). Catalysed by dTDP-4-dehydrorhamnose reductase: Sfum_1538, Sfum_2262.

## Heme biosynthesis, archaea, siroheme => heme (module M00847, complete in this genome)
(1) Siroheme <=> 12,18-Didecarboxysiroheme. Siroheme <=> 12,18-Didecarboxysiroheme + 2 CO2 (R12000, EC 4.1.1.111). Catalysed by siroheme decarboxylase: Sfum_4037.
(2) 12,18-Didecarboxysiroheme <=> Fe-coproporphyrin III (R12001). Catalysed by Fe-coproporphyrin III synthase: Sfum_3056.
(3) Fe-coproporphyrin III <=> Heme. Fe-coproporphyrin III + 2 S-Adenosyl-L-methionine <=> Heme + 2 CO2 + 2 5'-Deoxyadenosine + 2 L-Methionine (R12002, EC 1.3.98.6). Catalysed by AdoMet-dependent heme synthase: Sfum_3058.

## Cysteine biosynthesis, serine => cysteine (module M00021, complete in this genome)
(1) L-Serine <=> O-Acetyl-L-serine. L-Serine + Acetyl-CoA <=> O-Acetyl-L-serine + CoA (R00586, EC 2.3.1.30). Catalysed by serine O-acetyltransferase: Sfum_2682.
(2) O-Acetyl-L-serine + Hydrogen sulfide <=> L-Cysteine. O-Acetyl-L-serine + Hydrogen sulfide <=> L-Cysteine + Acetate (R00897, EC 2.5.1.47). Catalysed by cysteine synthase: Sfum_2681.

## Riboflavin biosynthesis, plants and bacteria, GTP => riboflavin/FMN/FAD (module M00125, partly present)
(1) GTP <=> 2,5-Diamino-6-(5-phospho-D-ribosylamino)pyrimidin-4(3H)-one. GTP + 4 H2O <=> Formate + 2,5-Diamino-6-(5-phospho-D-ribosylamino)pyrimidin-4(3H)-one + 2 Orthophosphate (R00425, EC 3.5.4.25). Catalysed by 3,4-dihydroxy 2-butanone 4-phosphate synthase / GTP cyclohydrolase II: Sfum_1380.
(2) 2,5-Diamino-6-(5-phospho-D-ribosylamino)pyrimidin-4(3H)-one <=> 5-Amino-6-(5'-phosphoribosylamino)uracil. 2,5-Diamino-6-(5-phospho-D-ribosylamino)pyrimidin-4(3H)-one + H2O <=> 5-Amino-6-(5'-phosphoribosylamino)uracil + Ammonia (R03459, EC 3.5.4.26). Catalysed by diaminohydroxyphosphoribosylaminopyrimidine deaminase / 5-amino-6-(5-phosphoribosylamino)uracil reductase: Sfum_1378.
(3) 5-Amino-6-(5'-phosphoribosylamino)uracil <=> 5-Amino-6-(5'-phospho-D-ribitylamino)uracil. 5-Amino-6-(5'-phospho-D-ribitylamino)uracil + NADP+ <=> 5-Amino-6-(5'-phosphoribosylamino)uracil + NADPH + H+ (R03458, EC 1.1.1.193). Catalysed by diaminohydroxyphosphoribosylaminopyrimidine deaminase / 5-amino-6-(5-phosphoribosylamino)uracil reductase: Sfum_1378.
(4) 5-Amino-6-(5'-phospho-D-ribitylamino)uracil <=> 5-Amino-6-(1-D-ribitylamino)uracil. Reaction R07280. No gene is listed for this step.
(5) New starting compound: D-Ribulose 5-phosphate <=> L-3,4-Dihydroxybutan-2-one 4-phosphate. D-Ribulose 5-phosphate <=> L-3,4-Dihydroxybutan-2-one 4-phosphate + Formate (R07281, EC 4.1.99.12). Catalysed by 3,4-dihydroxy 2-butanone 4-phosphate synthase / GTP cyclohydrolase II: Sfum_1380.
(6) 5-Amino-6-(1-D-ribitylamino)uracil + L-3,4-Dihydroxybutan-2-one 4-phosphate <=> 6,7-Dimethyl-8-(D-ribityl)lumazine. 5-Amino-6-(1-D-ribitylamino)uracil + L-3,4-Dihydroxybutan-2-one 4-phosphate <=> 6,7-Dimethyl-8-(D-ribityl)lumazine + 2 H2O + Orthophosphate (R04457, EC 2.5.1.78). Catalysed by 6,7-dimethyl-8-ribityllumazine synthase: Sfum_1381.
(7) 6,7-Dimethyl-8-(D-ribityl)lumazine <=> Riboflavin. 2 6,7-Dimethyl-8-(D-ribityl)lumazine <=> Riboflavin + 5-Amino-6-(1-D-ribitylamino)uracil (R00066, EC 2.5.1.9). Catalysed by riboflavin synthase: Sfum_1379.
(8) Riboflavin <=> FMN. ATP + Riboflavin <=> ADP + FMN (R00549, EC 2.7.1.26). Catalysed by riboflavin kinase / FMN adenylyltransferase: Sfum_3182.
(9) FMN <=> FAD. ATP + FMN <=> Diphosphate + FAD (R00161, EC 2.7.7.2). Catalysed by riboflavin kinase / FMN adenylyltransferase: Sfum_3182.

## Histidine biosynthesis, PRPP => histidine (module M00026, partly present)
(1) 5-Phospho-alpha-D-ribose 1-diphosphate <=> 1-(5-Phospho-D-ribosyl)-ATP. 1-(5-Phospho-D-ribosyl)-ATP + Diphosphate <=> ATP + 5-Phospho-alpha-D-ribose 1-diphosphate (R01071, EC 2.4.2.17). Catalysed by ATP phosphoribosyltransferase: Sfum_4055.
(2) 1-(5-Phospho-D-ribosyl)-ATP <=> Phosphoribosyl-AMP. Reaction R04035. No gene is listed for this step.
(3) Phosphoribosyl-AMP <=> 5-(5-Phospho-D-ribosylaminoformimino)-1-(5-phosphoribosyl)-imidazole-4-carboxamide. Phosphoribosyl-AMP + H2O <=> 5-(5-Phospho-D-ribosylaminoformimino)-1-(5-phosphoribosyl)-imidazole-4-carboxamide (R04037, EC 3.5.4.19). Catalysed by phosphoribosyl-AMP cyclohydrolase: Sfum_4056.
(4) 5-(5-Phospho-D-ribosylaminoformimino)-1-(5-phosphoribosyl)-imidazole-4-carboxamide <=> N-(5'-Phospho-D-1'-ribulosylformimino)-5-amino-1-(5''-phospho-D-ribosyl)-4-imidazolecarboxamide (R04640, EC 5.3.1.16). Catalysed by phosphoribosylformimino-5-aminoimidazole carboxamide ribotide isomerase: Sfum_1215.
(5) N-(5'-Phospho-D-1'-ribulosylformimino)-5-amino-1-(5''-phospho-D-ribosyl)-4-imidazolecarboxamide <=> D-erythro-1-(Imidazol-4-yl)glycerol 3-phosphate. N-(5'-Phospho-D-1'-ribulosylformimino)-5-amino-1-(5''-phospho-D-ribosyl)-4-imidazolecarboxamide + L-Glutamine <=> D-erythro-1-(Imidazol-4-yl)glycerol 3-phosphate + 1-(5'-Phosphoribosyl)-5-amino-4-imidazolecarboxamide + L-Glutamate (R04558, EC 4.3.2.10). Catalysed by imidazole glycerol-phosphate synthase subunit HisF: Sfum_0483, Sfum_3692; imidazole glycerol-phosphate synthase subunit HisH: Sfum_0484.
(6) D-erythro-1-(Imidazol-4-yl)glycerol 3-phosphate <=> 3-(Imidazol-4-yl)-2-oxopropyl phosphate. D-erythro-1-(Imidazol-4-yl)glycerol 3-phosphate <=> 3-(Imidazol-4-yl)-2-oxopropyl phosphate + H2O (R03457, EC 4.2.1.19). Catalysed by imidazoleglycerol-phosphate dehydratase: Sfum_4004.
(7) 3-(Imidazol-4-yl)-2-oxopropyl phosphate <=> L-Histidinol phosphate. L-Histidinol phosphate + 2-Oxoglutarate <=> 3-(Imidazol-4-yl)-2-oxopropyl phosphate + L-Glutamate (R03243, EC 2.6.1.9). Catalysed by histidinol-phosphate aminotransferase: Sfum_2015, Sfum_2116.
(8) L-Histidinol phosphate <=> L-Histidinol. Reaction R03013. No gene is listed for this step.
(9) L-Histidinol <=> L-Histidinal. L-Histidinol + NAD+ <=> L-Histidinal + NADH + H+ (R03012, EC 1.1.1.23). Catalysed by histidinol dehydrogenase: Sfum_3299.
(10) L-Histidinal <=> L-Histidine. L-Histidinal + H2O + NAD+ <=> L-Histidine + NADH + H+ (R01163, EC 1.1.1.23). Catalysed by histidinol dehydrogenase: Sfum_3299.

## C5 isoprenoid biosynthesis, non-mevalonate pathway (module M00096, partly present)
(1) D-Glyceraldehyde 3-phosphate + Pyruvate <=> 1-Deoxy-D-xylulose 5-phosphate. Pyruvate + D-Glyceraldehyde 3-phosphate <=> 1-Deoxy-D-xylulose 5-phosphate + CO2 (R05636, EC 2.2.1.7). Catalysed by 1-deoxy-D-xylulose-5-phosphate synthase: Sfum_1418.
(2) 1-Deoxy-D-xylulose 5-phosphate <=> 2-C-Methyl-D-erythritol 4-phosphate. 2-C-Methyl-D-erythritol 4-phosphate + NADP+ <=> 1-Deoxy-D-xylulose 5-phosphate + NADPH + H+ (R05688, EC 1.1.1.267). Catalysed by 1-deoxy-D-xylulose-5-phosphate reductoisomerase: Sfum_1784.
(3) 2-C-Methyl-D-erythritol 4-phosphate <=> 4-(Cytidine 5'-diphospho)-2-C-methyl-D-erythritol. 2-C-Methyl-D-erythritol 4-phosphate + CTP <=> 4-(Cytidine 5'-diphospho)-2-C-methyl-D-erythritol + Diphosphate (R05633, EC 2.7.7.60). Catalysed by 2-C-methyl-D-erythritol 4-phosphate cytidylyltransferase: Sfum_1637.
(4) 4-(Cytidine 5'-diphospho)-2-C-methyl-D-erythritol <=> 2-Phospho-4-(cytidine 5'-diphospho)-2-C-methyl-D-erythritol. 4-(Cytidine 5'-diphospho)-2-C-methyl-D-erythritol + ATP <=> 2-Phospho-4-(cytidine 5'-diphospho)-2-C-methyl-D-erythritol + ADP (R05634, EC 2.7.1.148). Catalysed by 4-diphosphocytidyl-2-C-methyl-D-erythritol kinase: Sfum_3651.
(5) 2-Phospho-4-(cytidine 5'-diphospho)-2-C-methyl-D-erythritol <=> 2-C-Methyl-D-erythritol 2,4-cyclodiphosphate. 2-Phospho-4-(cytidine 5'-diphospho)-2-C-methyl-D-erythritol <=> 2-C-Methyl-D-erythritol 2,4-cyclodiphosphate + CMP (R05637, EC 4.6.1.12). Catalysed by 2-C-methyl-D-erythritol 2,4-cyclodiphosphate synthase: Sfum_1636.
(6) 2-C-Methyl-D-erythritol 2,4-cyclodiphosphate <=> 1-Hydroxy-2-methyl-2-butenyl 4-diphosphate. 2-C-Methyl-D-erythritol 2,4-cyclodiphosphate + 2 Reduced ferredoxin <=> 1-Hydroxy-2-methyl-2-butenyl 4-diphosphate + H2O + 2 Oxidized ferredoxin (R08689, EC 1.17.7.1). Catalysed by (E)-4-hydroxy-3-methylbut-2-enyl-diphosphate synthase: Sfum_2112. Alternatively: 1-Hydroxy-2-methyl-2-butenyl 4-diphosphate + H2O + Oxidized flavodoxin <=> 2-C-Methyl-D-erythritol 2,4-cyclodiphosphate + Reduced flavodoxin (R10859, EC 1.17.7.3). Catalysed by (E)-4-hydroxy-3-methylbut-2-enyl-diphosphate synthase: Sfum_2112.
(7) 1-Hydroxy-2-methyl-2-butenyl 4-diphosphate <=> Isopentenyl diphosphate. Reaction R05884. No gene is listed for this step.
(8) Isopentenyl diphosphate <=> Dimethylallyl diphosphate. Reaction R01123. No gene is listed for this step.

## Siroheme biosynthesis, glutamyl-tRNA => siroheme (module M00846, partly present)
(1) L-Glutamyl-tRNA(Glu) <=> (S)-4-Amino-5-oxopentanoate. L-Glutamyl-tRNA(Glu) + NADPH + H+ <=> (S)-4-Amino-5-oxopentanoate + tRNA(Glu) + NADP+ (R04109, EC 1.2.1.70). Catalysed by glutamyl-tRNA reductase: Sfum_1590.
(2) (S)-4-Amino-5-oxopentanoate <=> 5-Aminolevulinate. 5-Aminolevulinate <=> (S)-4-Amino-5-oxopentanoate (R02272, EC 5.4.3.8). Catalysed by glutamate-1-semialdehyde 2,1-aminomutase: Sfum_1608.
(3) 5-Aminolevulinate <=> Porphobilinogen. 2 5-Aminolevulinate <=> Porphobilinogen + 2 H2O (R00036, EC 4.2.1.24). Catalysed by porphobilinogen synthase: Sfum_3057.
(4) Porphobilinogen <=> Hydroxymethylbilane. 4 Porphobilinogen + H2O <=> Hydroxymethylbilane + 4 Ammonia (R00084, EC 2.5.1.61). Catalysed by hydroxymethylbilane synthase: Sfum_3202.
(5) Hydroxymethylbilane <=> Uroporphyrinogen III. Hydroxymethylbilane <=> Uroporphyrinogen III + H2O (R03165, EC 4.2.1.75). Catalysed by uroporphyrinogen III methyltransferase / synthase: Sfum_3201.
(6) Uroporphyrinogen III <=> Precorrin 2. 2 S-Adenosyl-L-methionine + Uroporphyrinogen III <=> 2 S-Adenosyl-L-homocysteine + Precorrin 2 (R03194, EC 2.1.1.107). Catalysed by uroporphyrinogen III methyltransferase / synthase: Sfum_3201.
(7) Precorrin 2 <=> Sirohydrochlorin. Precorrin 2 + NAD+ <=> Sirohydrochlorin + NADH + H+ (R03947, EC 1.3.1.76). Catalysed by precorrin-2 dehydrogenase: Sfum_1588.
(8) Sirohydrochlorin <=> Siroheme. Reaction R02864. No gene is listed for this step.

## Ubiquinone biosynthesis, prokaryotes, chorismate (+ polyprenyl-PP) => ubiquinol (module M00117, partly present)
(1) Chorismate <=> 4-Hydroxybenzoate. Reaction R01302. No gene is listed for this step.
(2) 4-Hydroxybenzoate + all-trans-Polyprenyl diphosphate <=> 4-Hydroxy-3-polyprenylbenzoate. all-trans-Polyprenyl diphosphate + 4-Hydroxybenzoate <=> 4-Hydroxy-3-polyprenylbenzoate + Diphosphate (R05000, EC 2.5.1.39). Catalysed by 4-hydroxybenzoate polyprenyltransferase: Sfum_0288.
(3) 4-Hydroxy-3-polyprenylbenzoate <=> 2-Polyprenylphenol. 2-Polyprenylphenol + CO2 <=> 4-Hydroxy-3-polyprenylbenzoate (R04985, EC 4.1.1.98). Catalysed by 4-hydroxy-3-polyprenylbenzoate decarboxylase: Sfum_0287; flavin prenyltransferase: Sfum_3084.
(4) 2-Polyprenylphenol <=> 2-Polyprenyl-6-hydroxyphenol. Reaction R08768. No gene is listed for this step.
(5) 2-Polyprenyl-6-hydroxyphenol <=> 2-Polyprenyl-6-methoxyphenol. 2-Polyprenyl-6-hydroxyphenol + S-Adenosyl-L-methionine <=> 2-Polyprenyl-6-methoxyphenol + S-Adenosyl-L-homocysteine (R08769, EC 2.1.1.222). Catalysed by 2-polyprenyl-6-hydroxyphenyl methylase / 3-demethylubiquinone-9 3-methyltransferase: Sfum_3425.
(6) 2-Polyprenyl-6-methoxyphenol <=> 2-Methoxy-6-all-trans-polyprenyl-1,4-benzoquinol. Reaction R12658. No gene is listed for this step.
(7) 2-Methoxy-6-all-trans-polyprenyl-1,4-benzoquinol <=> 5-Methoxy-2-methyl-3-(all-trans-polyprenyl)benzene-1,4-diol. S-Adenosyl-L-methionine + 2-Methoxy-6-all-trans-polyprenyl-1,4-benzoquinol <=> S-Adenosyl-L-homocysteine + 5-Methoxy-2-methyl-3-(all-trans-polyprenyl)benzene-1,4-diol (R09737, EC 2.1.1.201). Catalysed by demethylmenaquinone methyltransferase / 2-methoxy-6-polyprenyl-1,4-benzoquinol methylase: Sfum_3273.
(8) 5-Methoxy-2-methyl-3-(all-trans-polyprenyl)benzene-1,4-diol <=> 3-Demethylubiquinol. Reaction R12067. No gene is listed for this step.
(9) 3-Demethylubiquinol <=> Ubiquinol. S-Adenosyl-L-methionine + 3-Demethylubiquinol <=> S-Adenosyl-L-homocysteine + Ubiquinol (R12657, EC 2.1.1.64). Catalysed by 2-polyprenyl-6-hydroxyphenyl methylase / 3-demethylubiquinone-9 3-methyltransferase: Sfum_3425.

## Threonine biosynthesis, aspartate => homoserine => threonine (module M00018, partly present)
(1) L-Aspartate <=> 4-Phospho-L-aspartate. Reaction R00480 (Sfum_2173), as in step 1 of module M00527.
(2) 4-Phospho-L-aspartate <=> L-Aspartate 4-semialdehyde. Reaction R02291 (Sfum_2990, Sfum_3032), as in step 2 of module M00527.
(3) L-Aspartate 4-semialdehyde <=> L-Homoserine. L-Homoserine + NAD+ <=> L-Aspartate 4-semialdehyde + NADH + H+ (R01773, EC 1.1.1.3). Catalysed by homoserine dehydrogenase: Sfum_1218. Alternatively: L-Homoserine + NADP+ <=> L-Aspartate 4-semialdehyde + NADPH + H+ (R01775, EC 1.1.1.3). Catalysed by homoserine dehydrogenase: Sfum_1218.
(4) L-Homoserine <=> O-Phospho-L-homoserine. Reaction R01771. No gene is listed for this step.
(5) O-Phospho-L-homoserine <=> L-Threonine. O-Phospho-L-homoserine + H2O <=> L-Threonine + Orthophosphate (R01466, EC 4.2.3.1). Catalysed by threonine synthase: Sfum_1930.

## Ornithine-ammonia cycle (module M00978, partly present)
(1) Ammonia <=> L-Glutamine. ATP + L-Glutamate + Ammonia <=> ADP + Orthophosphate + L-Glutamine (R00253, EC 6.3.1.2). Catalysed by glutamine synthetase: Sfum_0576.
(2) L-Glutamine <=> Carbamoyl phosphate. 2 ATP + L-Glutamine + HCO3- + H2O <=> 2 ADP + Orthophosphate + L-Glutamate + Carbamoyl phosphate (R00575, EC 6.3.5.5). Catalysed by carbamoyl-phosphate synthase large subunit: Sfum_0008, Sfum_3911; carbamoyl-phosphate synthase small subunit: Sfum_0009.
(3) Carbamoyl phosphate <=> L-Citrulline. Carbamoyl phosphate + L-Ornithine <=> Orthophosphate + L-Citrulline (R01398, EC 2.1.3.3). Catalysed by ornithine carbamoyltransferase: Sfum_0062.
(4) L-Citrulline <=> N-(L-Arginino)succinate. ATP + L-Citrulline + L-Aspartate <=> AMP + Diphosphate + N-(L-Arginino)succinate (R01954, EC 6.3.4.5). Catalysed by argininosuccinate synthase: Sfum_0061.
(5) N-(L-Arginino)succinate <=> L-Arginine. N-(L-Arginino)succinate <=> Fumarate + L-Arginine (R01086, EC 4.3.2.1). Catalysed by argininosuccinate lyase: Sfum_0060.
(6) L-Arginine <=> CO2 + Ammonia. Reaction R13308. No gene is listed for this step.

## Glyoxylate cycle (module M00012, partly present)
(1) Acetyl-CoA + Oxaloacetate <=> Citrate. Citrate + CoA <=> Acetyl-CoA + H2O + Oxaloacetate (R00351, EC 2.3.3.1, 2.3.3.3, 2.3.3.5). Catalysed by citrate synthase: Sfum_1533, Sfum_2105; citrate (Re)-synthase: Sfum_1009, Sfum_3301.
(2) Citrate <=> cis-Aconitate. Citrate <=> cis-Aconitate + H2O (R01325, EC 4.2.1.3). Catalysed by aconitate hydratase: Sfum_2106.
(3) cis-Aconitate <=> Isocitrate. Isocitrate <=> cis-Aconitate + H2O (R01900, EC 4.2.1.3). Catalysed by aconitate hydratase: Sfum_2106.
(4) Isocitrate <=> Glyoxylate. Reaction R00479. No gene is listed for this step.
(5) Acetyl-CoA + Glyoxylate => (S)-Malate. Reaction R00472 or R00473 then R10612. No gene is listed for this step.
(6) (S)-Malate <=> Oxaloacetate. (S)-Malate + NAD+ <=> Oxaloacetate + NADH + H+ (R00342, EC 1.1.1.37). Catalysed by malate dehydrogenase: Sfum_0460.

## C10-C20 isoprenoid biosynthesis, bacteria (module M00364, partly present)
(1) Dimethylallyl diphosphate + Isopentenyl diphosphate <=> Geranyl diphosphate. Dimethylallyl diphosphate + Isopentenyl diphosphate <=> Diphosphate + Geranyl diphosphate (R01658, EC 2.5.1.1). Catalysed by geranylgeranyl diphosphate synthase, type II: Sfum_1417.
(2) Geranyl diphosphate + Isopentenyl diphosphate <=> trans,trans-Farnesyl diphosphate. Geranyl diphosphate + Isopentenyl diphosphate <=> Diphosphate + trans,trans-Farnesyl diphosphate (R02003, EC 2.5.1.10). Catalysed by geranylgeranyl diphosphate synthase, type II: Sfum_1417.
(3) trans,trans-Farnesyl diphosphate + Isopentenyl diphosphate <=> Geranylgeranyl diphosphate. trans,trans-Farnesyl diphosphate + Isopentenyl diphosphate <=> Diphosphate + Geranylgeranyl diphosphate (R02061, EC 2.5.1.29). Catalysed by geranylgeranyl diphosphate synthase, type II: Sfum_1417.

## Further reactions
  3-Oxo-OPC8-CoA <=> OPC6-CoA. OPC6-CoA + Acetyl-CoA <=> CoA + 3-Oxo-OPC8-CoA (R07891, EC 2.3.1.16). Catalysed by acetyl-CoA acyltransferase: Sfum_1403.
  3-Oxo-OPC6-CoA <=> OPC4-CoA. OPC4-CoA + Acetyl-CoA <=> CoA + 3-Oxo-OPC6-CoA (R07895, EC 2.3.1.16). Catalysed by acetyl-CoA acyltransferase: Sfum_1403.
  3-Oxo-OPC4-CoA <=> (+)-7-Isojasmonic acid CoA. (+)-7-Isojasmonic acid CoA + Acetyl-CoA <=> CoA + 3-Oxo-OPC4-CoA (R07899, EC 2.3.1.16). Catalysed by acetyl-CoA acyltransferase: Sfum_1403.
  Acetyl-CoA <=> Acetoacetyl-CoA. 2 Acetyl-CoA <=> CoA + Acetoacetyl-CoA (R00238, EC 2.3.1.16, 2.3.1.9). Catalysed by acetyl-CoA C-acetyltransferase: Sfum_2280, Sfum_3582; acetyl-CoA acyltransferase: Sfum_1403.
  trans-Anhydromevalonate 5-phosphate <=> Isopentenyl phosphate. trans-Anhydromevalonate 5-phosphate <=> Isopentenyl phosphate + CO2 (R12895, EC 4.1.1.126). Catalysed by flavin prenyltransferase: Sfum_3084.
  L-Glutamate <=> L-Glutamyl-tRNA(Glu). tRNA(Glu) + L-Glutamate + ATP <=> L-Glutamyl-tRNA(Glu) + Diphosphate + AMP (R05578, EC 6.1.1.17). Catalysed by glutamyl-tRNA synthetase: Sfum_1366.
  2-Phosphoglycolate <=> Glycolate. 2-Phosphoglycolate + H2O <=> Glycolate + Orthophosphate (R01334, EC 3.1.3.18). Catalysed by phosphoglycolate phosphatase: Sfum_0604, Sfum_3208, Sfum_3382.
  Glycolate + Oxygen <=> Glyoxylate + Hydrogen peroxide (R00475, EC 1.1.3.15). Catalysed by glycolate dehydrogenase FAD-linked subunit: Sfum_0392, Sfum_0534, Sfum_3899; glycolate dehydrogenase iron-sulfur subunit: Sfum_0393.
  Hydrogen peroxide <=> Oxygen. 2 Hydrogen peroxide <=> Oxygen + 2 H2O (R00009, EC 1.11.1.6). Catalysed by catalase: Sfum_1721.
  Glycine <=> L-Serine. 5,10-Methylenetetrahydrofolate + Glycine + H2O <=> Tetrahydrofolate + L-Serine (R00945, EC 2.1.2.1). Catalysed by glycine hydroxymethyltransferase: Sfum_1377.
  Hydroxypyruvate <=> D-Glycerate. D-Glycerate + NAD+ <=> Hydroxypyruvate + NADH + H+ (R01388, EC 1.1.1.26). Catalysed by glyoxylate reductase: Sfum_3914.
  Glycine <=> Ammonia. Glycine + Tetrahydrofolate + NAD+ <=> 5,10-Methylenetetrahydrofolate + Ammonia + CO2 + NADH + H+ (R01221, EC 1.4.1.27). Catalysed by dihydrolipoyl dehydrogenase: Sfum_2645, Sfum_3549.
  1,4-Dihydroxy-2-naphthoate + all-trans-Polyprenyl diphosphate <=> Demethylmenaquinol. all-trans-Polyprenyl diphosphate + 1,4-Dihydroxy-2-naphthoate <=> Demethylmenaquinol + Diphosphate + CO2 (R10757, EC 2.5.1.74). Catalysed by 1,4-dihydroxy-2-naphthoate polyprenyltransferase: Sfum_0412.
  Demethylmenaquinol <=> Menaquinol. Demethylmenaquinol + S-Adenosyl-L-methionine <=> Menaquinol + S-Adenosyl-L-homocysteine (R09736, EC 2.1.1.163). Catalysed by demethylmenaquinone methyltransferase / 2-methoxy-6-polyprenyl-1,4-benzoquinol methylase: Sfum_3273.
  D-Mannose 6-phosphate <=> D-Mannose 1-phosphate (R01818, EC 5.4.2.8). Catalysed by phosphomannomutase / phosphoglucomutase: Sfum_0481.
  D-Mannose 1-phosphate <=> GDP-mannose. GTP + D-Mannose 1-phosphate <=> Diphosphate + GDP-mannose (R00885, EC 2.7.7.13). Catalysed by mannose-1-phosphate guanylyltransferase: Sfum_0531; mannose-1-phosphate guanylyltransferase: Sfum_3324.
  Anthranilate <=> Anthraniloyl-CoA. ATP + Anthranilate + CoA <=> AMP + Diphosphate + Anthraniloyl-CoA (R00982, EC 6.2.1.32). Catalysed by 2-aminobenzoate-CoA ligase: Sfum_2077.
  Indoleglycerol phosphate <=> Indole. Indoleglycerol phosphate <=> Indole + D-Glyceraldehyde 3-phosphate (R02340, EC 4.2.1.20). Catalysed by tryptophan synthase alpha chain: Sfum_1770; tryptophan synthase beta chain: Sfum_1771; tryptophan synthase beta chain: Sfum_2404.
  L-Methionine <=> S-Adenosyl-L-methionine. Orthophosphate + Diphosphate + S-Adenosyl-L-methionine <=> ATP + L-Methionine + H2O (R00177, EC 2.5.1.6). Catalysed by S-adenosylmethionine synthetase: Sfum_0367.
  Chorismate <=> Prephenate (R01715, EC 5.4.99.5). Catalysed by chorismate mutase / prephenate dehydratase: Sfum_2723.
  Prephenate <=> Phenylpyruvate. Prephenate <=> Phenylpyruvate + H2O + CO2 (R01373, EC 4.2.1.51). Catalysed by chorismate mutase / prephenate dehydratase: Sfum_2723.
  Phenylpyruvate <=> L-Phenylalanine. L-Phenylalanine + 2-Oxoglutarate <=> Phenylpyruvate + L-Glutamate (R00694, EC 2.6.1.1, 2.6.1.9). Catalysed by aspartate aminotransferase: Sfum_1665; histidinol-phosphate aminotransferase: Sfum_2015, Sfum_2116; aspartate aminotransferase: Sfum_1171.
  L-Arogenate <=> L-Phenylalanine. L-Arogenate <=> L-Phenylalanine + H2O + CO2 (R00691, EC 4.2.1.51). Catalysed by chorismate mutase / prephenate dehydratase: Sfum_2723.
